AGORA2 Lactobacillus rhamnosus LRHMDP2: O-glycan degradation
Organism: Lactobacillus rhamnosus LRHMDP2
5 reactions and 5 genes.
Reactions are grouped by the subsystem they have in other AGORA2 strains.

1. GD1b synthase (GD1BS)
   CMP-N-acetyl-beta-neuraminate(2-) + ganglioside GM1 ⇌ CMP + GD1b + H+  (cytoplasm)
   Genes: LRHMDP2_RS09235

2. GD2 synthase (GD2S)
   N-Acetyl-D-galactosaminyl-1,4-beta-N-acetylneuraminyl-2,3-alpha-D- galactosyl-1,4-beta-D-glucosylceramide + CMP-N-acetyl-beta-neuraminate(2-) ⇌ CMP + GD2 + H+  (cytoplasm)
   Genes: LRHMDP2_RS09235

3. GQ1 synthase (GQ1S)
   CMP-N-acetyl-beta-neuraminate(2-) + GT1a ⇌ CMP + GQ1 + H+  (cytoplasm)
   Genes: LRHMDP2_RS09235

4. GT1b synthase (GT1BS)
   CMP-N-acetyl-beta-neuraminate(2-) + N-acetylneuraminosyl-D-galactosyl-N-acetyl-D-galactosaminyl-(N-acetylneuraminosyl)-D-galactosyl-D-glucosylceramide dianion ⇌ CMP + GT1b + H+  (cytoplasm)
   Genes: LRHMDP2_RS09235

5. Sialidase, Cytosol (Neu2) (NEU23)
   GT1b + H2O → N-acetylneuraminate + GD1b  (cytoplasm)
   Genes: WP_005715021.1 or LRHMDP2_RS07105 or LRHMDP2_RS11570 or LRHMDP2_RS12140
   MetaNetX MNXR85310